# Nucleotide metabolism - Paracoccus aminophilus
KEGG pathway pami01232
Organism: Paracoccus aminophilus (Prokaryotes > Bacteria > Alphaproteobacteria > Paracoccus)
Genes are placed on KEGG's reference pathway by orthology. The organism may not use every step.
Class: Pathway map

Deoxyribonucleotide biosynthesis, ADP/GDP/CDP/UDP => dATP/dGTP/dCTP/dUTP (module M00053, complete in this genome)
1) ADP => dADP. dADP + Thioredoxin disulfide + H2O <=> Thioredoxin + ADP (R02017, EC 1.17.4.1). Catalysed by ribonucleoside-diphosphate reductase alpha chain: JCM7686_0201, JCM7686_1368, JCM7686_2417; ribonucleoside-diphosphate reductase beta chain: JCM7686_0202.
2) dADP <=> dATP. ATP + dADP <=> ADP + dATP (R01137, EC 2.7.4.6). Catalysed by nucleoside-diphosphate kinase: JCM7686_2136.
3) New starting compound: GDP => dGDP. dGDP + Thioredoxin disulfide + H2O <=> GDP + Thioredoxin (R02019, EC 1.17.4.1). Catalysed by ribonucleoside-diphosphate reductase alpha chain: JCM7686_0201, JCM7686_1368, JCM7686_2417; ribonucleoside-diphosphate reductase beta chain: JCM7686_0202.
4) dGDP <=> dGTP. ATP + dGDP <=> ADP + dGTP (R01857, EC 2.7.4.6). Catalysed by nucleoside-diphosphate kinase: JCM7686_2136.
5) New starting compound: CDP => dCDP. dCDP + Thioredoxin disulfide + H2O <=> Thioredoxin + CDP (R02024, EC 1.17.4.1). Catalysed by ribonucleoside-diphosphate reductase alpha chain: JCM7686_0201, JCM7686_1368, JCM7686_2417; ribonucleoside-diphosphate reductase beta chain: JCM7686_0202.
6) dCDP <=> dCTP. ATP + dCDP <=> ADP + dCTP (R02326, EC 2.7.4.6). Catalysed by nucleoside-diphosphate kinase: JCM7686_2136.
7) New starting compound: UDP <=> dUDP. dUDP + Thioredoxin disulfide + H2O <=> Thioredoxin + UDP (R02018, EC 1.17.4.1). Catalysed by ribonucleoside-diphosphate reductase alpha chain: JCM7686_0201, JCM7686_1368, JCM7686_2417; ribonucleoside-diphosphate reductase beta chain: JCM7686_0202.
8) dUDP <=> dUTP. ATP + dUDP <=> ADP + dUTP (R02331, EC 2.7.4.6). Catalysed by nucleoside-diphosphate kinase: JCM7686_2136.

Pyrimidine deoxyribonucleotide biosynthesis, UDP => dTTP (module M00938, complete in this genome)
1) UDP <=> dUDP. Reaction R02018 (JCM7686_0201, JCM7686_1368, JCM7686_2417, JCM7686_0202), as in step 7 of module M00053.
2) dUDP <=> dUTP. Reaction R02331 (JCM7686_2136), as in step 8 of module M00053.
3) dUTP => dUMP. dUTP + H2O <=> dUMP + Diphosphate (R02100, EC 3.6.1.23). Catalysed by dUTP diphosphatase: JCM7686_2872.
4) dUMP => dTMP. 5,10-Methylenetetrahydrofolate + dUMP + NADPH + H+ <=> Tetrahydrofolate + dTMP + NADP+ (R06613, EC 2.1.1.148). Catalysed by thymidylate synthase (FAD): JCM7686_2886.
5) dTMP => dTDP. ATP + dTMP <=> ADP + dTDP (R02094, EC 2.7.4.9). Catalysed by dTMP kinase: JCM7686_0751.
6) dTDP <=> dTTP. ATP + dTDP <=> ADP + dTTP (R02093, EC 2.7.4.6). Catalysed by nucleoside-diphosphate kinase: JCM7686_2136.

Guanine ribonucleotide biosynthesis, IMP => GDP,GTP (module M00050, complete in this genome)
1) IMP => Xanthosine 5'-phosphate. IMP + NAD+ + H2O <=> Xanthosine 5'-phosphate + NADH + H+ (R01130, EC 1.1.1.205). Catalysed by IMP dehydrogenase: JCM7686_2542.
2) Xanthosine 5'-phosphate => GMP. ATP + Xanthosine 5'-phosphate + Ammonia <=> AMP + Diphosphate + GMP (R01230, EC 6.3.5.2). Catalysed by GMP synthase (glutamine-hydrolysing): JCM7686_1895. Alternatively: ATP + Xanthosine 5'-phosphate + L-Glutamine + H2O <=> AMP + Diphosphate + GMP + L-Glutamate (R01231, EC 6.3.5.2). Catalysed by GMP synthase (glutamine-hydrolysing): JCM7686_1895.
3) GMP <=> GDP. ATP + GMP <=> ADP + GDP (R00332, EC 2.7.4.8). Catalysed by guanylate kinase: JCM7686_2065.
4) GDP <=> GTP. ATP + GDP <=> ADP + GTP (R00330, EC 2.7.4.6). Catalysed by nucleoside-diphosphate kinase: JCM7686_2136.

Pyrimidine ribonucleotide biosynthesis, UMP => UDP/UTP,CDP/CTP (module M00052, complete in this genome)
1) UMP <=> UDP. ATP + UMP <=> ADP + UDP (R00158, EC 2.7.4.22). Catalysed by uridylate kinase: JCM7686_1881.
2) UDP <=> UTP. ATP + UDP <=> ADP + UTP (R00156, EC 2.7.4.6). Catalysed by nucleoside-diphosphate kinase: JCM7686_2136.
3) UTP => CTP. ATP + UTP + Ammonia <=> ADP + Orthophosphate + CTP (R00571, EC 6.3.4.2). Catalysed by CTP synthase: JCM7686_2344. Alternatively: ATP + UTP + L-Glutamine + H2O <=> ADP + Orthophosphate + CTP + L-Glutamate (R00573, EC 6.3.4.2). Catalysed by CTP synthase: JCM7686_2344.
4) CTP <=> CDP. ATP + CDP <=> ADP + CTP (R00570, EC 2.7.4.6). Catalysed by nucleoside-diphosphate kinase: JCM7686_2136.

Adenine ribonucleotide degradation, AMP => Urate (module M00958, complete in this genome)
1) AMP => IMP. Reaction R00181. No gene is listed for this step.
2) IMP => Inosine. IMP + H2O <=> Inosine + Orthophosphate (R01126, EC 3.1.3.5). Catalysed by 5'/3'-nucleotidase: JCM7686_3291; 5'-nucleotidase / UDP-sugar diphosphatase: JCM7686_0613.
3) From the substrate of step 1: AMP => Adenosine. AMP + H2O <=> Adenosine + Orthophosphate (R00183, EC 3.1.3.5). Catalysed by 5'/3'-nucleotidase: JCM7686_3291; 5'-nucleotidase / UDP-sugar diphosphatase: JCM7686_0613.
4) Adenosine => Inosine. Adenosine + H2O <=> Inosine + Ammonia (R01560, EC 3.5.4.4). Catalysed by adenosine deaminase: JCM7686_2481; purine-nucleoside/S-methyl-5'-thioadenosine phosphorylase / adenosine deaminase: JCM7686_2471.
5) Inosine <=> Hypoxanthine. Inosine + Orthophosphate <=> Hypoxanthine + alpha-D-Ribose 1-phosphate (R01863, EC 2.4.2.1). Catalysed by purine-nucleoside phosphorylase: JCM7686_2668; purine-nucleoside/S-methyl-5'-thioadenosine phosphorylase / adenosine deaminase: JCM7686_2471.
6) Hypoxanthine => Xanthine. Hypoxanthine + NAD+ + H2O <=> Xanthine + NADH + H+ (R01768, EC 1.17.1.4). Catalysed by xanthine dehydrogenase small subunit: JCM7686_1655; xanthine dehydrogenase large subunit: JCM7686_1656.
7) Xanthine => Urate. Xanthine + NAD+ + H2O <=> Urate + NADH + H+ (R02103, EC 1.17.1.4). Catalysed by xanthine dehydrogenase small subunit: JCM7686_1655; xanthine dehydrogenase large subunit: JCM7686_1656.

Adenine ribonucleotide biosynthesis, IMP => ADP,ATP (module M00049, complete in this genome)
1) IMP => N6-(1,2-Dicarboxyethyl)-AMP. GTP + IMP + L-Aspartate <=> GDP + Orthophosphate + N6-(1,2-Dicarboxyethyl)-AMP (R01135, EC 6.3.4.4). Catalysed by adenylosuccinate synthase: JCM7686_2532.
2) N6-(1,2-Dicarboxyethyl)-AMP => AMP. N6-(1,2-Dicarboxyethyl)-AMP <=> Fumarate + AMP (R01083, EC 4.3.2.2). Catalysed by adenylosuccinate lyase: JCM7686_0713.
3) AMP <=> ADP. ATP + AMP <=> 2 ADP (R00127, EC 2.7.4.3). Catalysed by adenylate kinase: JCM7686_3187.
4) ADP <=> ATP. ATP + NDP <=> ADP + Nucleoside triphosphate (R00331, EC 2.7.4.6). Catalysed by nucleoside-diphosphate kinase: JCM7686_2136.

Guanine ribonucleotide degradation, GMP => Urate (module M00959, complete in this genome)
1) GMP => Guanosine. GMP + H2O <=> Guanosine + Orthophosphate (R01227, EC 3.1.3.5). Catalysed by 5'/3'-nucleotidase: JCM7686_3291; 5'-nucleotidase / UDP-sugar diphosphatase: JCM7686_0613.
2) Guanosine <=> Guanine. Guanosine + Orthophosphate <=> Guanine + alpha-D-Ribose 1-phosphate (R02147, EC 2.4.2.1). Catalysed by purine-nucleoside phosphorylase: JCM7686_2668; purine-nucleoside/S-methyl-5'-thioadenosine phosphorylase / adenosine deaminase: JCM7686_2471.
3) Guanine => Xanthine. Guanine + H2O <=> Xanthine + Ammonia (R01676, EC 3.5.4.3). Catalysed by guanine deaminase: JCM7686_1658.
4) Xanthine => Urate. Reaction R02103 (JCM7686_1655, JCM7686_1656), as in step 7 of module M00958.

Further reactions
- AMP => Adenine. AMP + H2O <=> Adenine + D-Ribose 5-phosphate (R00182, EC 3.2.2.4). Catalysed by AMP nucleosidase: JCM7686_0236.
- Adenine <=> AMP. AMP + Diphosphate <=> Adenine + 5-Phospho-alpha-D-ribose 1-diphosphate (R00190, EC 2.4.2.7). Catalysed by adenine phosphoribosyltransferase: JCM7686_2373.
- Adenine => Hypoxanthine. Adenine + H2O <=> Hypoxanthine + Ammonia (R01244, EC 3.5.4.2). Catalysed by adenine deaminase: JCM7686_2862.
- dGTP => Deoxyguanosine. dGTP + H2O <=> Deoxyguanosine + Triphosphate (R01856, EC 3.1.5.1). Catalysed by dGTPase: JCM7686_2894, JCM7686_pAMI5p116.
- dGMP => Deoxyguanosine. dGMP + H2O <=> Deoxyguanosine + Orthophosphate (R01968, EC 3.1.3.5, 3.1.3.89). Catalysed by 5'/3'-nucleotidase: JCM7686_3291; 5'-nucleotidase: JCM7686_3427; 5'-nucleotidase / UDP-sugar diphosphatase: JCM7686_0613.
- Deoxyguanosine <=> Guanine. Deoxyguanosine + Orthophosphate <=> Guanine + 2-Deoxy-D-ribose 1-phosphate (R01969, EC 2.4.2.1). Catalysed by purine-nucleoside phosphorylase: JCM7686_2668.
- Guanine => GMP. GMP + Diphosphate <=> Guanine + 5-Phospho-alpha-D-ribose 1-diphosphate (R01229, EC 2.4.2.22). Catalysed by xanthine phosphoribosyltransferase: JCM7686_0765.
- dGMP <=> dGDP. ATP + dGMP <=> ADP + dGDP (R02090, EC 2.7.4.8). Catalysed by guanylate kinase: JCM7686_2065.
- Cytosine => Uracil. Cytosine + H2O <=> Uracil + Ammonia (R00974, EC 3.5.4.1). Catalysed by cytosine/creatinine deaminase: JCM7686_0122, JCM7686_pAMI6p167.
- Uracil => UMP. UMP + Diphosphate <=> Uracil + 5-Phospho-alpha-D-ribose 1-diphosphate (R00966, EC 2.4.2.9). Catalysed by uracil phosphoribosyltransferase: JCM7686_2480.
- UMP => Uridine. UMP + H2O <=> Uridine + Orthophosphate (R00963, EC 3.1.3.5). Catalysed by 5'/3'-nucleotidase: JCM7686_3291; 5'-nucleotidase / UDP-sugar diphosphatase: JCM7686_0613.
- CMP => Cytidine. CMP + H2O <=> Cytidine + Orthophosphate (R00511, EC 3.1.3.5). Catalysed by 5'/3'-nucleotidase: JCM7686_3291; 5'-nucleotidase / UDP-sugar diphosphatase: JCM7686_0613.
- CMP <=> CDP. ATP + CMP <=> ADP + CDP (R00512, EC 2.7.4.25). Catalysed by CMP/dCMP kinase: JCM7686_1286.
- Cytidine => Uridine. Cytidine + H2O <=> Uridine + Ammonia (R01878, EC 3.5.4.5). Catalysed by cytidine deaminase: JCM7686_2484.
- dUMP => dUDP. ATP + dUMP <=> ADP + dUDP (R02098, EC 2.7.4.9). Catalysed by dTMP kinase: JCM7686_0751.
- dUMP => Deoxyuridine. dUMP + H2O <=> Deoxyuridine + Orthophosphate (R02102, EC 3.1.3.5, 3.1.3.89). Catalysed by 5'/3'-nucleotidase: JCM7686_3291; 5'-nucleotidase: JCM7686_3427; 5'-nucleotidase / UDP-sugar diphosphatase: JCM7686_0613.
- Deoxyuridine => dUMP. ATP + Deoxyuridine <=> ADP + dUMP (R02099, EC 2.7.1.21). Catalysed by thymidine kinase: JCM7686_2134.
- dCMP => Deoxycytidine. dCMP + H2O <=> Deoxycytidine + Orthophosphate (R01664, EC 3.1.3.5, 3.1.3.89). Catalysed by 5'/3'-nucleotidase: JCM7686_3291; 5'-nucleotidase: JCM7686_3427; 5'-nucleotidase / UDP-sugar diphosphatase: JCM7686_0613.
- dCMP <=> dCDP. ATP + dCMP <=> ADP + dCDP (R01665, EC 2.7.4.25). Catalysed by CMP/dCMP kinase: JCM7686_1286.
- Deoxycytidine => Deoxyuridine. Deoxycytidine + H2O <=> Deoxyuridine + Ammonia (R02485, EC 3.5.4.5). Catalysed by cytidine deaminase: JCM7686_2484.
- dCTP => dUTP. dCTP + H2O <=> dUTP + Ammonia (R02325, EC 3.5.4.13). Catalysed by dCTP deaminase: JCM7686_1091.
- dTMP => Thymidine. dTMP + H2O <=> Thymidine + Orthophosphate (R01569, EC 3.1.3.5, 3.1.3.89). Catalysed by 5'/3'-nucleotidase: JCM7686_3291; 5'-nucleotidase: JCM7686_3427; 5'-nucleotidase / UDP-sugar diphosphatase: JCM7686_0613.
- Thymidine => dTMP. ATP + Thymidine <=> ADP + dTMP (R01567, EC 2.7.1.21). Catalysed by thymidine kinase: JCM7686_2134.
- Thymidine <=> Thymine. Thymidine + Orthophosphate <=> Thymine + 2-Deoxy-D-ribose 1-phosphate (R01570, EC 2.4.2.4). Catalysed by thymidine phosphorylase: JCM7686_2483.
- dTTP => dTMP. dTTP + H2O <=> dTMP + Diphosphate (R11323, EC 3.6.1.9, 3.6.1.-). Catalysed by nucleoside triphosphate diphosphatase: JCM7686_0951; nucleoside triphosphate pyrophosphatase: JCM7686_1129.
- Adenosine <=> Adenine. Adenosine + Orthophosphate <=> Adenine + alpha-D-Ribose 1-phosphate (R01561, EC 2.4.2.1). Catalysed by purine-nucleoside phosphorylase: JCM7686_2668; purine-nucleoside/S-methyl-5'-thioadenosine phosphorylase / adenosine deaminase: JCM7686_2471.
- Xanthine => Xanthosine 5'-phosphate. Xanthosine 5'-phosphate + Diphosphate <=> Xanthine + 5-Phospho-alpha-D-ribose 1-diphosphate (R02142, EC 2.4.2.22). Catalysed by xanthine phosphoribosyltransferase: JCM7686_0765.
- Xanthosine 5'-phosphate => Xanthosine. Xanthosine 5'-phosphate + H2O <=> Xanthosine + Orthophosphate (R02719, EC 3.1.3.5). Catalysed by 5'/3'-nucleotidase: JCM7686_3291; 5'-nucleotidase / UDP-sugar diphosphatase: JCM7686_0613.
- Xanthosine <=> Xanthine. Xanthosine + Orthophosphate <=> Xanthine + alpha-D-Ribose 1-phosphate (R02297, EC 2.4.2.1). Catalysed by purine-nucleoside phosphorylase: JCM7686_2668.
- ATP => AMP. ATP + H2O <=> AMP + Diphosphate (R00087, EC 3.6.1.9). Catalysed by nucleoside triphosphate diphosphatase: JCM7686_0951.
- GTP => GMP. GTP + H2O <=> GMP + Diphosphate (R00426, EC 3.6.1.9). Catalysed by nucleoside triphosphate diphosphatase: JCM7686_0951.
- UTP => UMP. UTP + H2O <=> UMP + Diphosphate (R00662, EC 3.6.1.9, 3.6.1.-). Catalysed by nucleoside triphosphate diphosphatase: JCM7686_0951; nucleoside triphosphate pyrophosphatase: JCM7686_1129.
- CTP => CMP. CTP + H2O <=> CMP + Diphosphate (R00515, EC 3.6.1.9, 3.6.1.-). Catalysed by nucleoside triphosphate diphosphatase: JCM7686_0951; nucleoside triphosphate pyrophosphatase: JCM7686_1129.
- XTP => Xanthosine 5'-phosphate. XTP + H2O <=> Xanthosine 5'-phosphate + Diphosphate (R02720, EC 3.6.1.66). Catalysed by XTP/dITP diphosphohydrolase: JCM7686_0080.
- dIDP <=> dITP. ATP + dIDP <=> ADP + dITP (R03530, EC 2.7.4.6). Catalysed by nucleoside-diphosphate kinase: JCM7686_2136.
- dITP => 2'-Deoxyinosine 5'-phosphate. dITP + H2O <=> 2'-Deoxyinosine 5'-phosphate + Diphosphate (R03531, EC 3.6.1.66). Catalysed by XTP/dITP diphosphohydrolase: JCM7686_0080.
- 2'-Deoxyinosine 5'-phosphate => Deoxyinosine. 2'-Deoxyinosine 5'-phosphate + H2O <=> Deoxyinosine + Orthophosphate (R12958, EC 3.1.3.5, 3.1.3.89). Catalysed by 5'/3'-nucleotidase: JCM7686_3291; 5'-nucleotidase: JCM7686_3427; 5'-nucleotidase / UDP-sugar diphosphatase: JCM7686_0613.
- Deoxyinosine <=> Hypoxanthine. Deoxyinosine + Orthophosphate <=> Hypoxanthine + 2-Deoxy-D-ribose 1-phosphate (R02748, EC 2.4.2.1). Catalysed by purine-nucleoside phosphorylase: JCM7686_2668.
- IDP <=> ITP. ATP + IDP <=> ADP + ITP (R00722, EC 2.7.4.6). Catalysed by nucleoside-diphosphate kinase: JCM7686_2136.
- dAMP <=> dADP. ATP + dAMP <=> ADP + dADP (R01547, EC 2.7.4.3). Catalysed by adenylate kinase: JCM7686_3187.
- dAMP => Deoxyadenosine. dAMP + H2O <=> Deoxyadenosine + Orthophosphate (R02088, EC 3.1.3.5, 3.1.3.89). Catalysed by 5'/3'-nucleotidase: JCM7686_3291; 5'-nucleotidase: JCM7686_3427; 5'-nucleotidase / UDP-sugar diphosphatase: JCM7686_0613.
- Deoxyadenosine => Deoxyinosine. Deoxyadenosine + H2O <=> Deoxyinosine + Ammonia (R02556, EC 3.5.4.4). Catalysed by adenosine deaminase: JCM7686_2481.
- Deoxyadenosine <=> Adenine. Deoxyadenosine + Orthophosphate <=> Adenine + 2-Deoxy-D-ribose 1-phosphate (R02557, EC 2.4.2.1). Catalysed by purine-nucleoside phosphorylase: JCM7686_2668.

Modules complete in this genome
- Adenine ribonucleotide biosynthesis, IMP => ADP,ATP (M00049)
- Guanine ribonucleotide biosynthesis, IMP => GDP,GTP (M00050)
- Pyrimidine ribonucleotide biosynthesis, UMP => UDP/UTP,CDP/CTP (M00052)
- Deoxyribonucleotide biosynthesis, ADP/GDP/CDP/UDP => dATP/dGTP/dCTP/dUTP (M00053)
- Pyrimidine deoxyribonucleotide biosynthesis, UDP => dTTP (M00938)
- Guanine ribonucleotide degradation, GMP => Urate (M00959)
- Adenine ribonucleotide degradation, AMP => Urate (M00958)
